One subsystem of Lactobacillus salivarius NIAS840 (Tjmoutinho/Lactobacillus), a genome-scale metabolic model of Ligilactobacillus salivarius NIAS840: 93 reactions and 58 genes.
The model file names no subsystems; reactions are grouped by the subsystem or pathway that their identifiers have in BiGG, VMH, KEGG or MetaCyc, so a group may be only a fragment of its pathway.

1. hydrogenase (ubiquinone-8: 2 protons), EC 1.18.99.1
   2 H+ [cytosol] + H2 [cytosol] + Ubiquinone-8 [cytosol] → 2 H+ [extracellular] + Ubiquinol-8 [cytosol]
   Genes: 1029822_._3_._peg_._1355

2. L-methionine R-oxide transport via ABC system
   H2O [cytosol] + ATP [cytosol] + L-methionine R-oxide [extracellular] → ADP [cytosol] + Phosphate [cytosol] + H+ [cytosol] + L-methionine R-oxide [cytosol]
   Genes: 1029822_._3_._peg_._142 and 1029822_._3_._peg_._143

3. Lead (Pb+2) ABC transporter
   H2O [cytosol] + ATP [cytosol] + Pb [cytosol] → ADP [cytosol] + Phosphate [cytosol] + H+ [cytosol] + Pb [extracellular]
   Genes: 1029822_._3_._peg_._122 or 1029822_._3_._peg_._616

4. glycine transport in/out via proton symport, EC 2.A.3.1.-
   Glycine [extracellular] + H+ [extracellular] ⇌ Glycine [cytosol] + H+ [cytosol]
   Genes: 1029822_._3_._peg_._845

5. oligopeptide-transporting ATPase, EC 3.6.3.23, 3.A.1.5.-
   H2O [cytosol] + ATP [cytosol] + L-alanylglycine [extracellular] → ADP [cytosol] + Phosphate [cytosol] + H+ [cytosol] + L-alanylglycine [cytosol]
   Genes: 1029822_._3_._peg_._658 or 1029822_._3_._peg_._660 or 1029822_._3_._peg_._659 or (1029822_._3_._peg_._1779 or 1029822_._3_._peg_._662 or 1029822_._3_._peg_._674)

6. Dipeptide transport via ABC system (ala-thr), EC 3.A.1.5.-
   H2O [cytosol] + ATP [cytosol] + ala-L-Thr-L [extracellular] → ADP [cytosol] + Phosphate [cytosol] + H+ [cytosol] + ala-L-Thr-L [cytosol]
   Genes: 1029822_._3_._peg_._658 or 1029822_._3_._peg_._660 or 1029822_._3_._peg_._659 or (1029822_._3_._peg_._1779 or 1029822_._3_._peg_._662 or 1029822_._3_._peg_._674)

7. Dipeptide transport via ABC system (ala-glu), EC 3.A.1.5.-
   H2O [cytosol] + ATP [cytosol] + ala-L-glu-L [extracellular] → ADP [cytosol] + Phosphate [cytosol] + H+ [cytosol] + ala-L-glu-L [cytosol]
   Genes: 1029822_._3_._peg_._658 or 1029822_._3_._peg_._660 or 1029822_._3_._peg_._659 or (1029822_._3_._peg_._1779 or 1029822_._3_._peg_._662 or 1029822_._3_._peg_._674)

8. salicin transport via PEP:Pyr PTS
   Phosphoenolpyruvate [cytosol] + Salicin [extracellular] ⇌ Pyruvate [cytosol] + Salicin-6P [cytosol]
   Genes: 1029822_._3_._peg_._625 and 1029822_._3_._peg_._625 and 1029822_._3_._peg_._625 and 1029822_._3_._peg_._797

9. D-glucosamine transport via PEP:Pyr PTS
   Phosphoenolpyruvate [cytosol] + GLUM [extracellular] ⇌ Pyruvate [cytosol] + D-Glucosamine phosphate [cytosol]
   Genes: 1029822_._3_._peg_._797

10. D-fructose transport via PEP:Pyr PTS
   Phosphoenolpyruvate [cytosol] + D-Fructose [extracellular] ⇌ Pyruvate [cytosol] + D-fructose-1-phosphate [cytosol]
   Genes: 1029822_._3_._peg_._126 and 1029822_._3_._peg_._126 and 1029822_._3_._peg_._126 and 1029822_._3_._peg_._797

11. mannitol transport via PEP:Pyr PTS
   Phosphoenolpyruvate [cytosol] + D-Mannitol [extracellular] ⇌ Pyruvate [cytosol] + D-mannitol-1-phosphate [cytosol]
   Genes: 1029822_._3_._peg_._593 and 1029822_._3_._peg_._594 and 1029822_._3_._peg_._594 and 1029822_._3_._peg_._797

12. maltose transport via PEP:Pyr PTS
   Phosphoenolpyruvate [cytosol] + Maltose [extracellular] ⇌ Pyruvate [cytosol] + maltose-6-phosphate [cytosol]
   Genes: 1029822_._3_._peg_._797

13. sucrose transport via PEP:Pyr PTS
   Phosphoenolpyruvate [cytosol] + Sucrose [extracellular] ⇌ Pyruvate [cytosol] + 6-Phosphosucrose [cytosol]
   Genes: 1029822_._3_._peg_._212 and 1029822_._3_._peg_._212 and 1029822_._3_._peg_._797

14. Galactitol transport via PEP:Pyr PTS
   Phosphoenolpyruvate [cytosol] + Dulcose [extracellular] ⇌ Pyruvate [cytosol] + Galactitol 1-phosphate [cytosol]
   Genes: 1029822_._3_._peg_._1168 and 1029822_._3_._peg_._797

15. N-Acetyl-D-glucosamine transport via PEP:Pyr PTS
   Phosphoenolpyruvate [cytosol] + N-Acetyl-D-glucosamine [extracellular] ⇌ Pyruvate [cytosol] + N-Acetyl-D-glucosamine 6-phosphate [cytosol]
   Genes: 1029822_._3_._peg_._797

16. arbutin transport via PEP:Pyr PTS
   Phosphoenolpyruvate [cytosol] + Ursin [extracellular] ⇌ Pyruvate [cytosol] + Arbutin-6P [cytosol]
   Genes: 1029822_._3_._peg_._625 and 1029822_._3_._peg_._625 and 1029822_._3_._peg_._625 and 1029822_._3_._peg_._797

17. D-sorbitol transport via PEP:Pyr PTS
   Phosphoenolpyruvate [cytosol] + Sorbitol [extracellular] ⇌ Pyruvate [cytosol] + Sorbitol 6-phosphate [cytosol]
   Genes: (1029822_._3_._peg_._1535 or 1029822_._3_._peg_._1791) and (1029822_._3_._peg_._1793 or 1029822_._3_._peg_._1846) and 1029822_._3_._peg_._797

18. D-mannose transport via PEP:Pyr PTS
   Phosphoenolpyruvate [cytosol] + D-Mannose [extracellular] ⇌ Pyruvate [cytosol] + D-mannose-6-phosphate [cytosol]
   Genes: (1029822_._3_._peg_._1105 or 1029822_._3_._peg_._187) or ((1029822_._3_._peg_._1103 or 1029822_._3_._peg_._189) and (1029822_._3_._peg_._1103 or 1029822_._3_._peg_._189) and (1029822_._3_._peg_._1104 or 1029822_._3_._peg_._188) and 1029822_._3_._peg_._797)

19. D-glucose transport via PEP:Pyr PTS
   D-Glucose [extracellular] + Phosphoenolpyruvate [cytosol] ⇌ Pyruvate [cytosol] + D-glucose-6-phosphate [cytosol]
   Genes: 1029822_._3_._peg_._797

20. trehalose transport via PEP:Pyr PTS
   Phosphoenolpyruvate [cytosol] + TRHL [extracellular] ⇌ Pyruvate [cytosol] + Trehalose 6-phosphate [cytosol]
   Genes: 1029822_._3_._peg_._483 and 1029822_._3_._peg_._483 and 1029822_._3_._peg_._797

21. cellobiose transport via PEP:Pyr PTS
   Phosphoenolpyruvate [cytosol] + CELB [extracellular] ⇌ Pyruvate [cytosol] + cellobiose 6-phoshate [cytosol]
   Genes: 1029822_._3_._peg_._1287

22. Cadmium-translocating P-type ATPase, EC 3.6.3.3, 3.6.3.46, 3.A.3.-.-
   H2O [cytosol] + ATP [cytosol] + Cd2+ [cytosol] → ADP [cytosol] + Phosphate [cytosol] + H+ [cytosol] + Cd2+ [extracellular]
   Genes: 1029822_._3_._peg_._122 or 1029822_._3_._peg_._616

23. H2Ot5
   H2O [cytosol] → H2O [extracellular]

24. Na+/glutamate symport
   L-Glutamate [extracellular] + Na+ [extracellular] ⇌ L-Glutamate [cytosol] + Na+ [cytosol]
   Genes: 1029822_._3_._peg_._1538

25. glycerol-3-phosphate transport in via proton symport
   H+ [extracellular] + Glycerol-3-phosphate [extracellular] ⇌ H+ [cytosol] + Glycerol-3-phosphate [cytosol]
   Genes: 1029822_._3_._peg_._750

26. oligopeptide-transporting ATPase, EC 3.6.3.23, 3.A.1.5.-
   H2O [cytosol] + ATP [cytosol] + Cys-Gly [extracellular] → ADP [cytosol] + Phosphate [cytosol] + H+ [cytosol] + Cys-Gly [cytosol]
   Genes: 1029822_._3_._peg_._658 or 1029822_._3_._peg_._660 or 1029822_._3_._peg_._659 or (1029822_._3_._peg_._1779 or 1029822_._3_._peg_._662 or 1029822_._3_._peg_._674)

27. D-gluconate transport via proton symport, reversible
   H+ [extracellular] + GLCN [extracellular] ⇌ H+ [cytosol] + GLCN [cytosol]
   Genes: 1029822_._3_._peg_._1855

28. Ammonia transport via diffusion
   NH3 [extracellular] ⇌ NH3 [cytosol]
   Genes: 1029822_._3_._peg_._51

29. oligopeptide-transporting ATPase, EC 3.6.3.23, 3.A.1.5.-
   H2O [cytosol] + ATP [cytosol] + Gly-Met [extracellular] → ADP [cytosol] + Phosphate [cytosol] + H+ [cytosol] + Gly-Met [cytosol]
   Genes: 1029822_._3_._peg_._658 or 1029822_._3_._peg_._660 or 1029822_._3_._peg_._659 or (1029822_._3_._peg_._1779 or 1029822_._3_._peg_._662 or 1029822_._3_._peg_._674)

30. phosphate-transporting ATPase, EC 3.6.3.27, 3.A.1.7.-, 7.3.2.1
   H2O [cytosol] + ATP [cytosol] + Phosphate [extracellular] ⇌ ADP [cytosol] + 2 Phosphate [cytosol] + H+ [cytosol]
   Genes: (1029822_._3_._peg_._811 or 1029822_._3_._peg_._812) and 1029822_._3_._peg_._808 and 1029822_._3_._peg_._809 and 1029822_._3_._peg_._810

31. nonpolar-amino-acid-transporting ATPase, EC 3.6.3.22
   H2O [cytosol] + ATP [cytosol] + L-Methionine [extracellular] → ADP [cytosol] + Phosphate [cytosol] + L-Methionine [cytosol] + H+ [cytosol]
   Genes: 1029822_._3_._peg_._142 and 1029822_._3_._peg_._143

32. cytochrome oxidase bo3 (ubiquinol-8: 2.5 protons)
   0.5 O2 [cytosol] + 2.5 H+ [cytosol] + Ubiquinol-8 [cytosol] → H2O [cytosol] + 2.5 H+ [extracellular] + Ubiquinone-8 [cytosol]
   Genes: 1029822_._3_._peg_._1354 and 1029822_._3_._peg_._1355

33. zinc transport via ABC system, EC 3.A.1.15.-, 7.2.2.s
   H2O [cytosol] + ATP [cytosol] + Zn2+ [extracellular] → ADP [cytosol] + Phosphate [cytosol] + Zn2+ [cytosol] + H+ [cytosol]
   Genes: 1029822_._3_._peg_._563

34. oligopeptide-transporting ATPase, EC 3.6.3.23, 3.A.1.5.-
   H2O [cytosol] + ATP [cytosol] + ala-L-asp-L [extracellular] → ADP [cytosol] + Phosphate [cytosol] + H+ [cytosol] + ala-L-asp-L [cytosol]
   Genes: 1029822_._3_._peg_._658 or 1029822_._3_._peg_._660 or 1029822_._3_._peg_._659 or (1029822_._3_._peg_._1779 or 1029822_._3_._peg_._662 or 1029822_._3_._peg_._674)

35. NADH dehydrogenase (demethylmenaquinone-8 & 2.8 protons), EC 1.6.5.3
   NADH [cytosol] + 3.8 H+ [cytosol] + 2-Demethylmenaquinone 8 [cytosol] ⇌ NAD [cytosol] + 2.8 H+ [extracellular] + 2-Demethylmenaquinol 8 [cytosol]
   Genes: 1029822_._3_._peg_._602

36. Gly-Phe ABC transporters, EC 3.A.1.5.-
   H2O [cytosol] + ATP [cytosol] + Gly-Phe [extracellular] → ADP [cytosol] + Phosphate [cytosol] + H+ [cytosol] + Gly-Phe [cytosol]
   Genes: 1029822_._3_._peg_._658 or 1029822_._3_._peg_._660 or 1029822_._3_._peg_._659 or (1029822_._3_._peg_._1779 or 1029822_._3_._peg_._662 or 1029822_._3_._peg_._674)

37. D-serine transport via proton symport, EC 2.A.3.1.-
   H+ [extracellular] + D-Serine [extracellular] ⇌ H+ [cytosol] + D-Serine [cytosol]
   Genes: 1029822_._3_._peg_._845

38. SERt2, EC 2.A.42.-.-
   L-Serine [extracellular] + H+ [extracellular] ⇌ L-Serine [cytosol] + H+ [cytosol]
   Genes: 1029822_._3_._peg_._845

39. D-methionine transport via ABC system, EC 7.4.2.j
   H2O [cytosol] + ATP [cytosol] + D-Methionine [extracellular] → ADP [cytosol] + Phosphate [cytosol] + H+ [cytosol] + D-Methionine [cytosol]
   Genes: 1029822_._3_._peg_._142 and 1029822_._3_._peg_._143

40. Gly-Cys ABC transporters, EC 3.A.1.5.-
   H2O [cytosol] + ATP [cytosol] + Gly-Cys [extracellular] → ADP [cytosol] + Phosphate [cytosol] + H+ [cytosol] + Gly-Cys [cytosol]
   Genes: 1029822_._3_._peg_._658 or 1029822_._3_._peg_._660 or 1029822_._3_._peg_._659 or (1029822_._3_._peg_._1779 or 1029822_._3_._peg_._662 or 1029822_._3_._peg_._674)

41. Xanthine ion-coupled transport, EC 2.A.40.-.-
   H+ [extracellular] + XAN [extracellular] ⇌ H+ [cytosol] + XAN [cytosol]
   Genes: 1029822_._3_._peg_._290

42. NADH dehydrogenase (ubiquinone-8 & 3.5 protons), EC 1.6.5.3
   NADH [cytosol] + 4.5 H+ [cytosol] + Ubiquinone-8 [cytosol] ⇌ NAD [cytosol] + 3.5 H+ [extracellular] + Ubiquinol-8 [cytosol]
   Genes: 1029822_._3_._peg_._602

43. oligopeptide-transporting ATPase, EC 3.6.3.23, 3.A.1.5.-
   H2O [cytosol] + ATP [cytosol] + Gly-Gln [extracellular] → ADP [cytosol] + Phosphate [cytosol] + H+ [cytosol] + Gly-Gln [cytosol]
   Genes: 1029822_._3_._peg_._658 or 1029822_._3_._peg_._660 or 1029822_._3_._peg_._659 or (1029822_._3_._peg_._1779 or 1029822_._3_._peg_._662 or 1029822_._3_._peg_._674)

44. riboflavin transport in via proton symport
   H+ [extracellular] + Riboflavin [extracellular] ⇌ H+ [cytosol] + Riboflavin [cytosol]
   Genes: 1029822_._3_._peg_._1301

45. D-alanine transport via proton symport, EC 2.A.3.1.-
   H+ [extracellular] + D-Alanine [extracellular] ⇌ H+ [cytosol] + D-Alanine [cytosol]
   Genes: 1029822_._3_._peg_._845 or 1029822_._3_._peg_._845

46. Na+/malate symporter
   L-Malate [extracellular] + Na+ [extracellular] ⇌ L-Malate [cytosol] + Na+ [cytosol]
   Genes: 1029822_._3_._peg_._307

47. Maltose permease MAL31, EC 2.A.56.-.-
   H+ [extracellular] + L-Malate [extracellular] ⇌ H+ [cytosol] + L-Malate [cytosol]
   Genes: 1029822_._3_._peg_._307

48. L-lysine reversible transport via proton symport
   L-Lysine [extracellular] + H+ [extracellular] ⇌ L-Lysine [cytosol] + H+ [cytosol]
   Genes: 1029822_._3_._peg_._103

49. Gly-Try ABC transporters, EC 3.A.1.5.-
   H2O [cytosol] + ATP [cytosol] + Gly-Tyr [extracellular] → ADP [cytosol] + Phosphate [cytosol] + H+ [cytosol] + Gly-Tyr [cytosol]
   Genes: 1029822_._3_._peg_._658 or 1029822_._3_._peg_._660 or 1029822_._3_._peg_._659 or (1029822_._3_._peg_._1779 or 1029822_._3_._peg_._662 or 1029822_._3_._peg_._674)

50. ATP phosphohydrolase (ferric-ion-transporting), EC 3.6.3.30, 7.2.2.e
   H2O [cytosol] + ATP [cytosol] + fe3 [extracellular] → ADP [cytosol] + Phosphate [cytosol] + H+ [cytosol] + fe3 [cytosol]

51. Proton sodium antiport
   H+ [cytosol] + Na+ [extracellular] ⇌ H+ [extracellular] + Na+ [cytosol]
   Genes: 1029822_._3_._peg_._503 or 1029822_._3_._peg_._605 or (1029822_._3_._peg_._1295 and 1029822_._3_._peg_._605)

52. manganese transport in via proton symport, EC 2.A.55.-.-
   Mn2+ [extracellular] + H+ [extracellular] → Mn2+ [cytosol] + H+ [cytosol]
   Genes: 1029822_._3_._peg_._1281

53. cobalt transport in/out via permease (no H+)
   Co2+ [cytosol] ⇌ Co2+ [extracellular]
   Genes: 1029822_._3_._peg_._1231

54. L-methionine S-oxide transport via ABC system
   H2O [cytosol] + ATP [cytosol] + L-Methionine S-oxide [extracellular] → ADP [cytosol] + Phosphate [cytosol] + H+ [cytosol] + L-Methionine S-oxide [cytosol]
   Genes: 1029822_._3_._peg_._142 and 1029822_._3_._peg_._143

55. Transport of a-ketoglutarate, extracellular, EC 2.A.1.6.-
   2-Oxoglutarate [extracellular] + H+ [extracellular] ⇌ 2-Oxoglutarate [cytosol] + H+ [cytosol]
   Genes: 1029822_._3_._peg_._307

56. Mercury (Hg+2) ABC transporter
   H2O [cytosol] + ATP [cytosol] + Hg2+ [cytosol] → ADP [cytosol] + Phosphate [cytosol] + H+ [cytosol] + Hg2+ [extracellular]
   Genes: 1029822_._3_._peg_._122 or 1029822_._3_._peg_._616

57. oligopeptide-transporting ATPase, EC 3.6.3.23, 3.A.1.5.-
   H2O [cytosol] + ATP [cytosol] + Ala-Leu [extracellular] → ADP [cytosol] + Phosphate [cytosol] + H+ [cytosol] + Ala-Leu [cytosol]
   Genes: 1029822_._3_._peg_._658 or 1029822_._3_._peg_._660 or 1029822_._3_._peg_._659 or (1029822_._3_._peg_._1779 or 1029822_._3_._peg_._662 or 1029822_._3_._peg_._674)

58. oligopeptide-transporting ATPase, EC 3.6.3.23
   H2O [cytosol] + ATP [cytosol] + gly-asp-L [extracellular] → ADP [cytosol] + Phosphate [cytosol] + H+ [cytosol] + gly-asp-L [cytosol]
   Genes: 1029822_._3_._peg_._658 or 1029822_._3_._peg_._660 or 1029822_._3_._peg_._659 or (1029822_._3_._peg_._1779 or 1029822_._3_._peg_._662 or 1029822_._3_._peg_._674)

59. Hypoxanthine ion-coupled transport
   H+ [extracellular] + HYXN [extracellular] ⇌ H+ [cytosol] + HYXN [cytosol]
   Genes: 1029822_._3_._peg_._763

60. Dipeptide transport via ABC system (gly-pro-L), EC 3.A.1.5.-
   H2O [cytosol] + ATP [cytosol] + gly-pro-L [extracellular] → ADP [cytosol] + Phosphate [cytosol] + H+ [cytosol] + gly-pro-L [cytosol]
   Genes: 1029822_._3_._peg_._658 or 1029822_._3_._peg_._660 or 1029822_._3_._peg_._659 or (1029822_._3_._peg_._1779 or 1029822_._3_._peg_._662 or 1029822_._3_._peg_._674)

61. Gly-Leu ABC transporters, EC 3.A.1.5.-
   H2O [cytosol] + ATP [cytosol] + Gly-Leu [extracellular] → ADP [cytosol] + Phosphate [cytosol] + H+ [cytosol] + Gly-Leu [cytosol]
   Genes: 1029822_._3_._peg_._658 or 1029822_._3_._peg_._660 or 1029822_._3_._peg_._659 or (1029822_._3_._peg_._1779 or 1029822_._3_._peg_._662 or 1029822_._3_._peg_._674)

62. Biotin ABC transporter
   H2O [cytosol] + ATP [cytosol] + BIOT [extracellular] → ADP [cytosol] + Phosphate [cytosol] + H+ [cytosol] + BIOT [cytosol]
   Genes: 1029822_._3_._peg_._202

63. O2 transport via diffusion
   O2 [extracellular] ⇌ O2 [cytosol]

64. Dipeptide transport via ABC system (gly-glu)
   H2O [cytosol] + ATP [cytosol] + gly-glu-L [extracellular] → ADP [cytosol] + Phosphate [cytosol] + H+ [cytosol] + gly-glu-L [cytosol]
   Genes: 1029822_._3_._peg_._658 or 1029822_._3_._peg_._660 or 1029822_._3_._peg_._659 or (1029822_._3_._peg_._1779 or 1029822_._3_._peg_._662 or 1029822_._3_._peg_._674)

65. oligopeptide-transporting ATPase, EC 3.6.3.23, 3.A.1.5.-
   H2O [cytosol] + ATP [cytosol] + Ala-Gln [extracellular] → ADP [cytosol] + Phosphate [cytosol] + H+ [cytosol] + Ala-Gln [cytosol]
   Genes: 1029822_._3_._peg_._658 or 1029822_._3_._peg_._660 or 1029822_._3_._peg_._659 or (1029822_._3_._peg_._1779 or 1029822_._3_._peg_._662 or 1029822_._3_._peg_._674)

66. Uracil permease, EC 2.A.40.-.-
   H+ [extracellular] + Uracil [extracellular] ⇌ H+ [cytosol] + Uracil [cytosol]
   Genes: 1029822_._3_._peg_._1200

67. Dipeptide transport via ABC system (met-ala), EC 3.A.1.5.-
   H2O [cytosol] + ATP [cytosol] + met-L-ala-L [extracellular] → ADP [cytosol] + Phosphate [cytosol] + H+ [cytosol] + met-L-ala-L [cytosol]
   Genes: 1029822_._3_._peg_._658 or 1029822_._3_._peg_._660 or 1029822_._3_._peg_._659 or (1029822_._3_._peg_._1779 or 1029822_._3_._peg_._662 or 1029822_._3_._peg_._674)

68. Dipeptide transport via ABC system (gly-asn), EC 3.A.1.5.-
   H2O [cytosol] + ATP [cytosol] + gly-asn-L [extracellular] → ADP [cytosol] + Phosphate [cytosol] + H+ [cytosol] + gly-asn-L [cytosol]
   Genes: 1029822_._3_._peg_._658 or 1029822_._3_._peg_._660 or 1029822_._3_._peg_._659 or (1029822_._3_._peg_._1779 or 1029822_._3_._peg_._662 or 1029822_._3_._peg_._674)

69. Potassium uptake, EC 1.A.1.-.-
   K+ [extracellular] ⇌ K+ [cytosol]
   Genes: 1029822_._3_._peg_._874

70. oligopeptide-transporting ATPase, EC 3.6.3.23, 3.A.1.5.-
   H2O [cytosol] + ATP [cytosol] + Ala-His [extracellular] → ADP [cytosol] + Phosphate [cytosol] + H+ [cytosol] + Ala-His [cytosol]
   Genes: 1029822_._3_._peg_._658 or 1029822_._3_._peg_._660 or 1029822_._3_._peg_._659 or (1029822_._3_._peg_._1779 or 1029822_._3_._peg_._662 or 1029822_._3_._peg_._674)

71. CO2 transporter via diffusion
   CO2 [extracellular] ⇌ CO2 [cytosol]

72. Branched chain amino acid:H+ symporter (Isoleucine)
   H+ [extracellular] + L-Isoleucine [extracellular] → H+ [cytosol] + L-Isoleucine [cytosol]

73. NMN permease
   Nicotinamide ribonucleotide [extracellular] → Nicotinamide ribonucleotide [cytosol]

74. Menaquinone transport
   Menaquinone 7 [extracellular] → Menaquinone 7 [cytosol]

75. Pantothenate sodium symporter
   PAN [extracellular] + Na+ [extracellular] → PAN [cytosol] + Na+ [cytosol]

76. Heme transport via ABC system
   H2O [cytosol] + ATP [cytosol] + Heme [extracellular] → ADP [cytosol] + Phosphate [cytosol] + Heme [cytosol] + H+ [cytosol]

77. Octadecanoate transport via proton symport
   H+ [extracellular] + ocdca [extracellular] → H+ [cytosol] + ocdca [cytosol]

78. chlorideion transport out via diffusion
   Cl- [extracellular] → Cl- [cytosol]

79. Thiamine transporter
   H+ [extracellular] + Thiamin [extracellular] → H+ [cytosol] + Thiamin [cytosol]

80. spermidine transport via ABC system, EC 3.6.3.31
   H2O [cytosol] + ATP [cytosol] + Spermidine [extracellular] → ADP [cytosol] + Phosphate [cytosol] + H+ [cytosol] + Spermidine [cytosol]

81. Cobinamide transport via ABC system, EC 7.6.2.g
   H2O [cytosol] + ATP [cytosol] + Cobinamide [extracellular] → ADP [cytosol] + Phosphate [cytosol] + H+ [cytosol] + Cobinamide [cytosol]

82. sulfate transport in via proton symport, EC 2.A.53.-.-
   Sulfate [extracellular] + H+ [extracellular] → Sulfate [cytosol] + H+ [cytosol]

83. ATP-dependent permease AUS1
   Lanosterol [extracellular] → Lanosterol [cytosol]

84. L-tryptophan transport in via proton symport, EC 2.A.3.1.-
   L-Tryptophan [extracellular] + H+ [extracellular] → L-Tryptophan [cytosol] + H+ [cytosol]

85. L-valine transport in via proton symport
   H+ [extracellular] + L-Valine [extracellular] → H+ [cytosol] + L-Valine [cytosol]

86. calcium transport in/out via proton antiporter, EC 2.A.19.-.-
   Ca2+ [extracellular] + H+ [cytosol] → Ca2+ [cytosol] + H+ [extracellular]

87. folate transport via proton simport
   H+ [extracellular] + Folate [extracellular] → H+ [cytosol] + Folate [cytosol]

88. Copper transport via ABC system
   H2O [cytosol] + ATP [cytosol] + Cu2+ [extracellular] → ADP [cytosol] + Phosphate [cytosol] + Cu2+ [cytosol] + H+ [cytosol]
   Genes: 1029822_._3_._peg_._122 or 1029822_._3_._peg_._1746 or 1029822_._3_._peg_._616 or 1029822_._3_._peg_._667

89. Copper-transporting ATPase, EC 3.6.3.-, 3.6.3.4, 3.A.3.-.-
   H2O [cytosol] + ATP [cytosol] + Cu2+ [cytosol] → ADP [cytosol] + Phosphate [cytosol] + Cu2+ [extracellular] + H+ [cytosol]
   Genes: 1029822_._3_._peg_._122 or 1029822_._3_._peg_._1746 or 1029822_._3_._peg_._616 or 1029822_._3_._peg_._667

90. NADH dehydrogenase (menaquinone-8 & 2 protons), EC 1.6.5.3
   NADH [cytosol] + 3 H+ [cytosol] + Menaquinone 8 [cytosol] → NAD [cytosol] + 2 H+ [extracellular] + Menaquinol 8 [cytosol]
   Genes: 1029822_._3_._peg_._602

91. cytochrome oxidase bd (menaquinol-8: 2 protons)
   0.5 O2 [cytosol] + 2 H+ [cytosol] + Menaquinol 8 [cytosol] → H2O [cytosol] + 2 H+ [extracellular] + Menaquinone 8 [cytosol]
   Genes: 1029822_._3_._peg_._1355 or 1029822_._3_._peg_._1354

92. Mg2+-importing ATPase, EC 3.6.3.2, 7.2.2.m
   H2O [cytosol] + ATP [cytosol] + Mg [extracellular] → ADP [cytosol] + Phosphate [cytosol] + H+ [cytosol] + Mg [cytosol]

93. magnesium transport in/out via permease (no H+), EC 1.A.35.-.-
   Mg [cytosol] ⇌ Mg [extracellular]
   Genes: 1029822_._3_._peg_._1231

Genes: 1029822_._3_._peg_._1355, 1029822_._3_._peg_._142, 1029822_._3_._peg_._143, 1029822_._3_._peg_._122, 1029822_._3_._peg_._616, 1029822_._3_._peg_._845, 1029822_._3_._peg_._658, 1029822_._3_._peg_._660, 1029822_._3_._peg_._659, 1029822_._3_._peg_._1779, 1029822_._3_._peg_._662, 1029822_._3_._peg_._674, 1029822_._3_._peg_._625, 1029822_._3_._peg_._797, 1029822_._3_._peg_._126, 1029822_._3_._peg_._1538, 1029822_._3_._peg_._1746, 1029822_._3_._peg_._667, 1029822_._3_._peg_._750, 1029822_._3_._peg_._593, 1029822_._3_._peg_._594, 1029822_._3_._peg_._1855, 1029822_._3_._peg_._51, 1029822_._3_._peg_._811, 1029822_._3_._peg_._812, 1029822_._3_._peg_._808, 1029822_._3_._peg_._809, 1029822_._3_._peg_._810, 1029822_._3_._peg_._1354, 1029822_._3_._peg_._563, 1029822_._3_._peg_._602, 1029822_._3_._peg_._212, 1029822_._3_._peg_._1168, 1029822_._3_._peg_._290, 1029822_._3_._peg_._1301, 1029822_._3_._peg_._1535, 1029822_._3_._peg_._1791, 1029822_._3_._peg_._1793, 1029822_._3_._peg_._1846, 1029822_._3_._peg_._307, 1029822_._3_._peg_._1105, 1029822_._3_._peg_._187, 1029822_._3_._peg_._1103, 1029822_._3_._peg_._189, 1029822_._3_._peg_._1104, 1029822_._3_._peg_._188, 1029822_._3_._peg_._103, 1029822_._3_._peg_._503, 1029822_._3_._peg_._605, 1029822_._3_._peg_._1295, 1029822_._3_._peg_._1281, 1029822_._3_._peg_._1231, 1029822_._3_._peg_._483, 1029822_._3_._peg_._763, 1029822_._3_._peg_._202, 1029822_._3_._peg_._1200, 1029822_._3_._peg_._874, 1029822_._3_._peg_._1287

Subsystem: Transport